A KEGG organism pathway
Organism: Nyctereutes procyonoides (raccoon dog) (Eukaryotes > Animals > Mammals > Carnivora) (part 5 of 14)
Derived from the reference map by orthology, which does not show that the pathway is active here.

## Reaction sequence 57
4) From the substrate of step 2: Glycine + Tetrahydrofolate <=> Ammonia + 5,10-Methylenetetrahydrofolate. Glycine + Tetrahydrofolate + NAD+ <=> 5,10-Methylenetetrahydrofolate + Ammonia + CO2 + NADH + H+ (R01221, EC 1.4.1.27). Catalysed by glycine cleavage system P protein (glycine dehydrogenase): GLDC; dihydrolipoyl dehydrogenase: DLD; glycine cleavage system T protein (aminomethyltransferase): 129504828, AMT; glycine cleavage system H protein: GCSH (129497771).

## Reaction sequence 58
1) D-Galactose <=> alpha-D-Galactose (R10619, EC 5.1.3.3). Catalysed by aldose 1-epimerase: GALM (129510896).
2) alpha-D-Galactose <=> alpha-D-Galactose 1-phosphate. ATP + alpha-D-Galactose <=> ADP + alpha-D-Galactose 1-phosphate (R01092, EC 2.7.1.6). Catalysed by galactokinase: GALK1 (129505616).
3) alpha-D-Galactose 1-phosphate + UDP-glucose <=> UDP-alpha-D-galactose + D-Glucose 1-phosphate. UDP-glucose + alpha-D-Galactose 1-phosphate <=> D-Glucose 1-phosphate + UDP-alpha-D-galactose (R00955, EC 2.7.7.12). Catalysed by UDPglucose--hexose-1-phosphate uridylyltransferase: GALT (129495289).
4) UDP-alpha-D-galactose <=> UDP-glucose. UDP-glucose <=> UDP-alpha-D-galactose (R00291, EC 5.1.3.2). Catalysed by UDP-glucose 4-epimerase: GALE (129514052).

## Reaction sequence 59
1) N-Acylsphingosine <=> Galactosylceramide. UDP-alpha-D-galactose + N-Acylsphingosine <=> UDP + Galactosylceramide (R01500, EC 2.4.1.47). Catalysed by ceramide galactosyltransferase: UGT8 (129521117).
2) Galactosylceramide <=> Sulfatide. 3'-Phosphoadenylyl sulfate + Galactosylceramide <=> Adenosine 3',5'-bisphosphate + Sulfatide (R04017, EC 2.8.2.11). Catalysed by galactosylceramide sulfotransferase: GAL3ST1 (129507541).
3) New starting compound: 1-Alkyl-2-acylglycerol <=> Galactosyl-1-alkyl-2-acylglycerol. 1-Alkyl-2-acylglycerol + UDP-alpha-D-galactose <=> Galactosyl-1-alkyl-2-acylglycerol + UDP (R10804, EC 2.4.1.47). Catalysed by ceramide galactosyltransferase: UGT8.
4) Galactosyl-1-alkyl-2-acylglycerol <=> Seminolipid. 3'-Phosphoadenylyl sulfate + Galactosyl-1-alkyl-2-acylglycerol <=> Adenosine 3',5'-bisphosphate + Seminolipid (R10805, EC 2.8.2.11). Catalysed by galactosylceramide sulfotransferase: GAL3ST1.

## Reaction sequence 60 (genes listed for only part of it)
1) Dermatan sulfate <=> (GalNAc)2 (GlcA)1 (LIdoA)1 (S)3. Reaction R07820. No gene is listed for this step.
2) (GalNAc)2 (GlcA)1 (LIdoA)1 (S)3 <=> (GalNAc)2 (GlcA)1 (LIdoA)1 (S)2. G13041 + H2O <=> G13042 + Sulfate (R07821, EC 3.1.6.13). Catalysed by iduronate 2-sulfatase: IDS.
3) (GalNAc)2 (GlcA)1 (LIdoA)1 (S)2 <=> (GalNAc)2 (GlcA)1 (S)2. G13042 + H2O <=> G12336 + L-Iduronic acid (R07822, EC 3.2.1.76). Catalysed by L-iduronidase: IDUA.
4) (GalNAc)2 (GlcA)1 (S)2 <=> (GalNAc)2 (GlcA)1 (S)1. G12336 + H2O <=> G13043 + Sulfate (R07823, EC 3.1.6.12). Catalysed by arylsulfatase B: ARSB (129521090).
5) (GalNAc)2 (GlcA)1 (S)1 <=> DWA-2. G13043 + H2O <=> DWA-2 + N-Acetylgalactosamine (R07824, EC 3.2.1.35). Catalysed by hyaluronoglucosaminidase: HYAL4 (129498100), SPAM1 (129498229), HYAL2 (129522350), HYAL1 (129522351), HYAL3 (129522354).

## Reaction sequence 61
1) Acetyl-CoA <=> Malonyl-CoA. ATP + Acetyl-CoA + HCO3- <=> ADP + Orthophosphate + Malonyl-CoA (R00742, EC 6.4.1.2). Catalysed by acetyl-CoA carboxylase / biotin carboxylase 2: ACACB (129507647); acetyl-CoA carboxylase / biotin carboxylase 1: ACACA (129507974).
2) Malonyl-CoA <=> Malonyl-[acyl-carrier protein]. Malonyl-CoA + Acyl-carrier protein <=> CoA + Malonyl-[acyl-carrier protein] (R01626, EC 2.3.1.39, 2.3.1.85). Catalysed by [acyl-carrier-protein] S-malonyltransferase: MCAT (129512217); fatty acid synthase, animal type: FASN.
3) From the substrate of step 1: Acetyl-CoA <=> Acetyl-[acyl-carrier protein]. Acetyl-CoA + Acyl-carrier protein <=> CoA + Acetyl-[acyl-carrier protein] (R01624, EC 2.3.1.85). Catalysed by fatty acid synthase, animal type: FASN.
4) Acetyl-[acyl-carrier protein] + Malonyl-[acyl-carrier protein] <=> Acetoacetyl-[acp]. Reaction R04355 (FASN, OXSM), as in step 1 of reaction sequence 1.

## Reaction sequence 62
1) sn-Glycerol 3-phosphate <=> 1-Acyl-sn-glycerol 3-phosphate. sn-Glycerol 3-phosphate + Acyl-CoA <=> 1-Acyl-sn-glycerol 3-phosphate + CoA (R00851, EC 2.3.1.15). Catalysed by glycerol-3-phosphate O-acyltransferase 1/2: GPAT2 (129510964), GPAM (129523316); glycerol-3-phosphate O-acyltransferase 3/4: GPAT3 (129501874), GPAT4 (129515877).
2) 1-Acyl-sn-glycerol 3-phosphate <=> Phosphatidate. Phosphatidate + CoA <=> 1-Acyl-sn-glycerol 3-phosphate + Acyl-CoA (R02241, EC 2.3.1.51). Catalysed by lysophosphatidate acyltransferase: AGPAT2 (129509560), AGPAT1 (129512533); lysocardiolipin and lysophospholipid acyltransferase: LCLAT1 (129511030); lysophospholipid acyltransferase 1/2: MBOAT1 (129508403), MBOAT2 (129511016); lysophosphatidic acid acyltransferase / lysophosphatidylinositol acyltransferase: AGPAT4 (129500317), AGPAT3 (129502193); lysophosphatidiate acyltransferase: AGPAT5 (129515883).
3) Phosphatidate <=> 1,2-Diacyl-sn-glycerol. Phosphatidate + H2O <=> 1,2-Diacyl-sn-glycerol + Orthophosphate (R02239, EC 3.1.3.4). Catalysed by phospholipid phosphatase: PLPP3 (129497009), PLPP1 (129513798), PLPP2 (129521517); phosphatidate phosphatase LPIN: LPIN3 (129494547), LPIN2 (129508733), LPIN1 (129511092).
4) 1,2-Diacyl-sn-glycerol <=> Triacylglycerol. Triacylglycerol + CoA <=> 1,2-Diacyl-sn-glycerol + Acyl-CoA (R02251, EC 2.3.1.20). Catalysed by diacylglycerol O-acyltransferase 1: DGAT1 (129502435); diacylglycerol O-acyltransferase 2: DGAT2 (129506629); 2-acylglycerol O-acyltransferase 3: MOGAT3 (129519100).

## Reaction sequence 63
1) D-Fructose 6-phosphate <=> D-Glucosamine 6-phosphate. L-Glutamine + D-Fructose 6-phosphate <=> L-Glutamate + D-Glucosamine 6-phosphate (R00768, EC 2.6.1.16). Catalysed by glutamine---fructose-6-phosphate transaminase (isomerizing): GFPT2 (129494669), GFPT1 (129511393).
2) D-Glucosamine 6-phosphate <=> N-Acetyl-D-glucosamine 6-phosphate. Acetyl-CoA + D-Glucosamine 6-phosphate <=> CoA + N-Acetyl-D-glucosamine 6-phosphate (R02058, EC 2.3.1.4). Catalysed by glucosamine-phosphate N-acetyltransferase: GNPNAT1 (129496045).
3) N-Acetyl-D-glucosamine 6-phosphate <=> N-Acetyl-alpha-D-glucosamine 1-phosphate (R08193, EC 5.4.2.3). Catalysed by phosphoacetylglucosamine mutase: PGM3 (129512463).
4) N-Acetyl-alpha-D-glucosamine 1-phosphate <=> UDP-N-acetyl-alpha-D-glucosamine. UTP + N-Acetyl-alpha-D-glucosamine 1-phosphate <=> Diphosphate + UDP-N-acetyl-alpha-D-glucosamine (R00416, EC 2.7.7.23). Catalysed by UDP-N-acetylglucosamine/UDP-N-acetylgalactosamine diphosphorylase: 129498048, UAP1L1 (129505864), UAP1 (129515371).

## Reaction sequence 64
1) L-Ornithine <=> L-Glutamate 5-semialdehyde. L-Ornithine + 2-Oxoglutarate <=> L-Glutamate 5-semialdehyde + L-Glutamate (R00667, EC 2.6.1.13). Catalysed by ornithine--oxo-acid transaminase: OAT (129493878).
2) L-Glutamate 5-semialdehyde <=> (S)-1-Pyrroline-5-carboxylate. L-Glutamate 5-semialdehyde <=> (S)-1-Pyrroline-5-carboxylate + H2O (R03314). Non-enzymatic.
3) (S)-1-Pyrroline-5-carboxylate <=> L-Proline. L-Proline + NAD+ <=> (S)-1-Pyrroline-5-carboxylate + NADH + H+ (R01248, EC 1.5.1.2). Catalysed by pyrroline-5-carboxylate reductase: PYCR3 (129502484), PYCR2 (129508588), PYCR1 (129516782). Alternatively: L-Proline + NADP+ <=> (S)-1-Pyrroline-5-carboxylate + NADPH + H+ (R01251, EC 1.5.1.2). Catalysed by pyrroline-5-carboxylate reductase: PYCR3, PYCR2, PYCR1.
4) L-Proline <=> (S)-1-Pyrroline-5-carboxylate. L-Proline + Quinone <=> (S)-1-Pyrroline-5-carboxylate + Hydroquinone (R01253, EC 1.5.5.2). Catalysed by proline dehydrogenase: PRODH (129507633).

## Reaction sequence 65
1) C22970 <=> C22971. C22970 + H2O <=> C22971 + Hexadecanoic acid (R13398, EC 3.-.-.-). Catalysed by GPI inositol-deacylase: PGAP1 (129522900).
2) C22971 <=> C22963. C22971 + H2O <=> C22963 + Ethanolamine phosphate (R13399, EC 3.1.-.-). Catalysed by ethanolamine phosphate phosphodiesterase: MPPE1 (129508634).
3) C22963 <=> C22964. C22963 + H2O <=> C22964 + Unsaturated fatty acid (R13394, EC 3.1.1.-). Catalysed by post-GPI attachment to proteins factor 3: PGAP3 (129515765).
4) C22964 <=> C22965. C22964 + Stearoyl-CoA <=> C22965 + CoA (R13396, EC 2.3.1.-). Catalysed by post-GPI attachment to proteins factor 2: PGAP2 (129506665).

## Reaction sequence 66
1) 3-Phospho-D-glycerate <=> 3-Phosphonooxypyruvate. 3-Phospho-D-glycerate + NAD+ <=> 3-Phosphonooxypyruvate + NADH + H+ (R01513, EC 1.1.1.95). Catalysed by D-3-phosphoglycerate dehydrogenase / 2-oxoglutarate reductase: PHGDH (129501333), 129501355, 129501385.
2) 3-Phosphonooxypyruvate <=> O-Phospho-L-serine. O-Phospho-L-serine + 2-Oxoglutarate <=> 3-Phosphonooxypyruvate + L-Glutamate (R04173, EC 2.6.1.52). Catalysed by phosphoserine aminotransferase: PSAT1 (129500872).
3) O-Phospho-L-serine <=> L-Serine. O-Phospho-L-serine + H2O <=> L-Serine + Orthophosphate (R00582, EC 3.1.3.3). Catalysed by phosphoserine phosphatase: PSPH (129519539).

## Reaction sequence 67
1) L-Glutamate <=> 4-Aminobutanoate. L-Glutamate <=> 4-Aminobutanoate + CO2 (R00261, EC 4.1.1.15). Catalysed by glutamate decarboxylase: 129495458, GAD1 (129498677), GAD2 (129513324), 129514495.
2) 4-Aminobutanoate <=> Succinate semialdehyde. 4-Aminobutanoate + 2-Oxoglutarate <=> Succinate semialdehyde + L-Glutamate (R01648, EC 2.6.1.19). Catalysed by 4-aminobutyrate aminotransferase / (S)-3-amino-2-methylpropionate transaminase: ABAT (129520173).
3) Succinate semialdehyde <=> Succinate. Succinate semialdehyde + NAD+ + H2O <=> Succinate + NADH + H+ (R00713, EC 1.2.1.24). Catalysed by succinate-semialdehyde dehydrogenase: ALDH5A1 (129507866).

## Reaction sequence 68
1) Dimethylallyl diphosphate + Isopentenyl diphosphate <=> Geranyl diphosphate. Dimethylallyl diphosphate + Isopentenyl diphosphate <=> Diphosphate + Geranyl diphosphate (R01658, EC 2.5.1.1). Catalysed by farnesyl diphosphate synthase: FDPS (129509059); geranylgeranyl diphosphate synthase, type III: GGPS1 (129499173).
2) Geranyl diphosphate + Isopentenyl diphosphate <=> trans,trans-Farnesyl diphosphate. Geranyl diphosphate + Isopentenyl diphosphate <=> Diphosphate + trans,trans-Farnesyl diphosphate (R02003, EC 2.5.1.10). Catalysed by farnesyl diphosphate synthase: FDPS; geranylgeranyl diphosphate synthase, type III: GGPS1.
3) trans,trans-Farnesyl diphosphate + Isopentenyl diphosphate <=> Geranylgeranyl diphosphate. trans,trans-Farnesyl diphosphate + Isopentenyl diphosphate <=> Diphosphate + Geranylgeranyl diphosphate (R02061, EC 2.5.1.29). Catalysed by geranylgeranyl diphosphate synthase, type III: GGPS1.

## Reaction sequence 69
1) 1D-myo-Inositol 1,3,4-trisphosphate <=> 1D-myo-Inositol 1,3,4,6-tetrakisphosphate. ATP + 1D-myo-Inositol 1,3,4-trisphosphate <=> ADP + 1D-myo-Inositol 1,3,4,6-tetrakisphosphate (R03429, EC 2.7.1.159). Catalysed by inositol-1,3,4-trisphosphate 5/6-kinase / inositol-tetrakisphosphate 1-kinase: ITPK1 (129514990).
2) 1D-myo-Inositol 1,3,4,6-tetrakisphosphate <=> 1D-myo-Inositol 1,3,4,5,6-pentakisphosphate. ATP + 1D-myo-Inositol 1,3,4,6-tetrakisphosphate <=> ADP + 1D-myo-Inositol 1,3,4,5,6-pentakisphosphate (R03478, EC 2.7.1.140). Catalysed by inositol-polyphosphate multikinase: IPMK (129499257).
3) 1D-myo-Inositol 1,3,4,5,6-pentakisphosphate <=> Phytic acid. Phytic acid + ADP <=> 1D-myo-Inositol 1,3,4,5,6-pentakisphosphate + ATP (R05202, EC 2.7.1.158). Catalysed by inositol-pentakisphosphate 2-kinase: IPPK (129499762).

## Reaction sequence 70
1) (Gal)2 (GlcA)1 (Xyl)1 (Ser)1 <=> (Gal)2 (GalNAc)1 (GlcA)1 (Xyl)1 (Ser)1. UDP-N-acetyl-D-galactosamine + G00157 <=> UDP + G00158 (R05929, EC 2.4.1.174). Catalysed by chondroitin sulfate N-acetylgalactosaminyltransferase 1/2: CSGALNACT1 (129515892), 129520737, CSGALNACT2 (129522808).
2) (Gal)2 (GalNAc)1 (GlcA)1 (Xyl)1 (Ser)1 <=> (Gal)2 (GalNAc)1 (GlcA)2 (Xyl)1 (Ser)1. UDP-D-glucuronate + G00158 <=> UDP + G00159 (R05931, EC 2.4.1.226). Catalysed by chondroitin polymerizing factor: CHPF (129523063); chondroitin polymerizing factor 2: CHPF2 (129515907); chondroitin sulfate synthase: CHSY3 (129494954), CHSY1 (129510590).
3) (Gal)2 (GalNAc)1 (GlcA)2 (Xyl)1 (Ser)1 <=> (Gal)2 (GalNAc)2 (GlcA)2 (Xyl)1 (Ser)1. UDP-N-acetyl-D-galactosamine + G00159 <=> UDP + G00160 (R05932, EC 2.4.1.175). Catalysed by chondroitin polymerizing factor: CHPF; chondroitin sulfate synthase: CHSY3, CHSY1.

## Reaction sequence 71
1) (Gal)2 (GlcA)1 (Xyl)1 (Ser)1 <=> (Gal)2 (GlcA)1 (GlcNAc)1 (Xyl)1 (Ser)1. UDP-N-acetyl-D-glucosamine + G00157 <=> UDP + G00162 (R05930, EC 2.4.1.223). Catalysed by alpha-1,4-N-acetylglucosaminyltransferase EXTL2: EXTL2 (129519724); alpha-1,4-N-acetylglucosaminyltransferase EXTL3: EXTL3 (129523428).
2) (Gal)2 (GlcA)1 (GlcNAc)1 (Xyl)1 (Ser)1 <=> (Gal)2 (GlcA)2 (GlcNAc)1 (Xyl)1 (Ser)1. UDP-D-glucuronate + G00162 <=> UDP + G00163 (R05935, EC 2.4.1.225). Catalysed by glucuronyl/N-acetylglucosaminyl transferase EXT1: EXT1 (129502436); glucuronyl/N-acetylglucosaminyl transferase EXT2: EXT2 (129501308).
3) (Gal)2 (GlcA)2 (GlcNAc)1 (Xyl)1 (Ser)1 <=> (Gal)2 (GlcA)2 (GlcNAc)2 (Xyl)1 (Ser)1. UDP-N-acetyl-D-glucosamine + G00163 <=> UDP + G00164 (R05936, EC 2.4.1.224). Catalysed by alpha-1,4-N-acetylglucosaminyltransferase EXTL1: EXTL1 (129514172); alpha-1,4-N-acetylglucosaminyltransferase EXTL3: EXTL3.

## Reaction sequence 72
1) L-Arginine <=> Guanidinoacetate. L-Arginine + Glycine <=> L-Ornithine + Guanidinoacetate (R00565, EC 2.1.4.1). Catalysed by glycine amidinotransferase: GATM (129504247).
2) Guanidinoacetate <=> Creatine. S-Adenosyl-L-methionine + Guanidinoacetate <=> S-Adenosyl-L-homocysteine + Creatine (R01883, EC 2.1.1.2). Catalysed by guanidinoacetate N-methyltransferase: GAMT (129521660).
3) Creatine <=> Phosphocreatine. ATP + Creatine <=> ADP + Phosphocreatine (R01881, EC 2.7.3.2). Catalysed by creatine kinase: CKB (129496426), 129507656, 129519271; creatine kinase M-type: CKM (129501052).
4) Phosphocreatine <=> Creatinine. Phosphocreatine <=> Creatinine + Orthophosphate (R07420). Non-enzymatic.

## Reaction sequence 73
1) Cholic acid <=> Choloyl-CoA. ATP + Cholic acid + CoA <=> AMP + Diphosphate + Choloyl-CoA (R02794, EC 6.2.1.7). Catalysed by solute carrier family 27 (fatty acid transporter), member 5: SLC27A5 (129500979).
2) Choloyl-CoA <=> Taurocholate. Choloyl-CoA + Taurine <=> CoA + Taurocholate (R03720, EC 2.3.1.65). Catalysed by bile acid-CoA:amino acid N-acyltransferase: 129494523, 129494875.
3) From the product of step 1: Choloyl-CoA <=> Glycocholate. Choloyl-CoA + Glycine <=> CoA + Glycocholate (R03718, EC 2.3.1.65). Catalysed by bile acid-CoA:amino acid N-acyltransferase: 129494523, 129494875.

## Reaction sequence 74
1) L-Glutamate <=> L-Glutamyl 5-phosphate. ATP + L-Glutamate <=> ADP + L-Glutamyl 5-phosphate (R00239, EC 2.7.2.11). Catalysed by delta-1-pyrroline-5-carboxylate synthetase: ALDH18A1 (129493928).
2) L-Glutamyl 5-phosphate <=> L-Glutamate 5-semialdehyde. L-Glutamate 5-semialdehyde + Orthophosphate + NADP+ <=> L-Glutamyl 5-phosphate + NADPH + H+ (R03313, EC 1.2.1.41). Catalysed by delta-1-pyrroline-5-carboxylate synthetase: ALDH18A1.
3) L-Glutamate 5-semialdehyde <=> (S)-1-Pyrroline-5-carboxylate. L-Glutamate 5-semialdehyde <=> (S)-1-Pyrroline-5-carboxylate + H2O (R03314). Non-enzymatic.
4) (S)-1-Pyrroline-5-carboxylate <=> L-Proline. Reaction R01251 (PYCR3, PYCR2, PYCR1), as in step 3 of reaction sequence 64.

## Reaction sequence 75
1) Triacylglycerol <=> 1,2-Diacyl-sn-glycerol. Triacylglycerol + H2O <=> 1,2-Diacyl-sn-glycerol + Fatty acid (R02250, EC 3.1.1.3). Catalysed by bile salt-stimulated lipase: CEL (129513780); patatin-like phospholipase domain-containing protein 3: PNPLA3 (129511508); pancreatic triacylglycerol lipase: PNLIP (129493768); pancreatic lipase-related protein 1: PNLIPRP1 (129493766); pancreatic lipase-related protein 2: 129493710; pancreatic lipase-related protein 3: PNLIPRP3 (129523360); gastric triacylglycerol lipase: LIPF (129508152); patatin-like phospholipase domain-containing protein 2: PNPLA2 (129502930); hepatic triacylglycerol lipase: LIPC (129506458); endothelial lipase: LIPG (129508794).
2) 1,2-Diacyl-sn-glycerol <=> 1-Acylglycerol. 1,2-Diacyl-sn-glycerol + H2O <=> 1-Acylglycerol + Fatty acid (R02687, EC 3.1.1.3). Catalysed by bile salt-stimulated lipase: CEL; patatin-like phospholipase domain-containing protein 3: PNPLA3; pancreatic triacylglycerol lipase: PNLIP; pancreatic lipase-related protein 1: PNLIPRP1; pancreatic lipase-related protein 2: 129493710; pancreatic lipase-related protein 3: PNLIPRP3; gastric triacylglycerol lipase: LIPF; patatin-like phospholipase domain-containing protein 2: PNPLA2; hepatic triacylglycerol lipase: LIPC; endothelial lipase: LIPG.
3) 1-Acylglycerol <=> Glycerol. 1-Acylglycerol + H2O <=> Glycerol + Fatty acid (R01351, EC 3.1.1.23). Catalysed by acylglycerol lipase: MGLL (129522532); abhydrolase domain-containing protein 16A: ABHD16A (129512667).

## Reaction sequence 76
1) Propanoyl-CoA <=> (S)-Methylmalonyl-CoA. ATP + Propanoyl-CoA + HCO3- <=> ADP + Orthophosphate + (S)-Methylmalonyl-CoA (R01859, EC 6.4.1.3). Catalysed by propionyl-CoA carboxylase alpha subunit: PCCA (129516536); propionyl-CoA carboxylase beta subunit: PCCB (129507316).
2) (S)-Methylmalonyl-CoA <=> (R)-Methylmalonyl-CoA. (R)-Methylmalonyl-CoA <=> (S)-Methylmalonyl-CoA (R02765, EC 5.1.99.1). Catalysed by methylmalonyl-CoA/ethylmalonyl-CoA epimerase: MCEE (129510164).
3) (R)-Methylmalonyl-CoA <=> Succinyl-CoA (R00833, EC 5.4.99.2). Catalysed by methylmalonyl-CoA mutase: MMUT (129513067).

## Reaction sequence 77
1) Choline <=> Betaine aldehyde. Choline + Acceptor <=> Betaine aldehyde + Reduced acceptor (R01025, EC 1.1.99.1). Catalysed by choline dehydrogenase: CHDH (129521342).
2) Betaine aldehyde <=> Betaine. Betaine aldehyde + NAD+ + H2O <=> Betaine + NADH + 2 H+ (R02565, EC 1.2.1.8). Catalysed by aldehyde dehydrogenase family 7 member A1: ALDH7A1. Alternatively: Betaine aldehyde + NADP+ + H2O <=> Betaine + NADPH + 2 H+ (R02566, EC 1.2.1.8). Catalysed by aldehyde dehydrogenase family 7 member A1: ALDH7A1.

## Reaction sequence 78
1) Lactosylceramide <=> GM3. CMP-N-acetylneuraminate + Lactosylceramide <=> CMP + GM3 (R05937, EC 2.4.3.9). Catalysed by lactosylceramide alpha-2,3-sialyltransferase (sialyltransferase 9): ST3GAL5 (129510928).
2) GM3 <=> GD3. CMP-N-acetylneuraminate + GM3 <=> CMP + GD3 (R05940, EC 2.4.3.8). Catalysed by alpha-N-acetylneuraminate alpha-2,8-sialyltransferase (sialyltransferase 8A): ST8SIA1 (129505598).
3) GD3 <=> GT3. CMP-N-acetylneuraminate + GD3 <=> CMP + GT3 (R05947, EC 2.4.3.8). Catalysed by alpha-N-acetyl-neuraminate alpha-2,8-sialyltransferase (sialyltransferase 8E): ST8SIA5 (129509069); alpha-N-acetylneuraminate alpha-2,8-sialyltransferase (sialyltransferase 8A): ST8SIA1.

## Reaction sequence 79
1) Choline <=> Choline phosphate. ATP + Choline <=> ADP + Choline phosphate (R01021, EC 2.7.1.32). Catalysed by choline/ethanolamine kinase: CHKA (129499741), CHKB (129511813).
2) Choline phosphate <=> CDP-choline. CTP + Choline phosphate <=> Diphosphate + CDP-choline (R01890, EC 2.7.7.15). Catalysed by choline-phosphate cytidylyltransferase: PCYT1A (129503692), PCYT1B (129517510).
3) CDP-choline <=> Phosphatidylcholine. CDP-choline + 1,2-Diacyl-sn-glycerol <=> CMP + Phosphatidylcholine (R01321, EC 2.7.8.2). Catalysed by diacylglycerol cholinephosphotransferase: CHPT1 (129516968); choline/ethanolamine phosphotransferase: CEPT1 (129519187).

## Reaction sequence 80
1) Phosphatidylethanolamine <=> Phosphatidyl-N-methylethanolamine. S-Adenosyl-L-methionine + Phosphatidylethanolamine <=> S-Adenosyl-L-homocysteine + Phosphatidyl-N-methylethanolamine (R02056, EC 2.1.1.17). Catalysed by phosphatidylethanolamine/phosphatidyl-N-methylethanolamine N-methyltransferase: PEMT (129497282).
2) Phosphatidyl-N-methylethanolamine <=> Phosphatidyl-N-dimethylethanolamine. S-Adenosyl-L-methionine + Phosphatidyl-N-methylethanolamine <=> S-Adenosyl-L-homocysteine + Phosphatidyl-N-dimethylethanolamine (R03424, EC 2.1.1.71). Catalysed by phosphatidylethanolamine/phosphatidyl-N-methylethanolamine N-methyltransferase: PEMT.
3) Phosphatidyl-N-dimethylethanolamine <=> Phosphatidylcholine. S-Adenosyl-L-methionine + Phosphatidyl-N-dimethylethanolamine <=> S-Adenosyl-L-homocysteine + Phosphatidylcholine (R01320, EC 2.1.1.71). Catalysed by phosphatidylethanolamine/phosphatidyl-N-methylethanolamine N-methyltransferase: PEMT.

## Reaction sequence 81
1) Ethanolamine <=> Ethanolamine phosphate. ATP + Ethanolamine <=> ADP + Ethanolamine phosphate (R01468, EC 2.7.1.82). Catalysed by ethanolamine kinase: ETNK1 (129505578), ETNK2 (129515113); choline/ethanolamine kinase: CHKA, CHKB.
2) Ethanolamine phosphate <=> CDP-ethanolamine. CTP + Ethanolamine phosphate <=> Diphosphate + CDP-ethanolamine (R02038, EC 2.7.7.14). Catalysed by ethanolamine-phosphate cytidylyltransferase: PCYT2 (129517399).
3) CDP-ethanolamine <=> Phosphatidylethanolamine. CDP-ethanolamine + 1,2-Diacyl-sn-glycerol <=> CMP + Phosphatidylethanolamine (R02057, EC 2.7.8.1). Catalysed by ethanolaminephosphotransferase: SELENOI (129510901); choline/ethanolamine phosphotransferase: CEPT1.

## Reaction sequence 82 (genes listed for only part of it)
1) D-Glucose 1-phosphate <=> UDP-glucose. Reaction R00289 (UGP2), as in step 1 of reaction sequence 24.
2) UDP-glucose <=> Amylose. UDP-glucose + Amylose <=> UDP + Amylose (R00292, EC 2.4.1.11). Catalysed by glycogen synthase: GYS1 (129499835), GYS2 (129505699); glycogenin: GYG1 (129507180), GYG2 (129517707).
3) From the substrate of step 1: D-Glucose 1-phosphate <=> ADP-glucose. Reaction R00948. No gene is listed for this step.
4) ADP-glucose <=> Amylose. Reaction R02421. No gene is listed for this step.
5) Amylose <=> Starch (R02110, EC 2.4.1.18). Catalysed by 1,4-alpha-glucan branching enzyme: GBE1 (129502466).

## Reaction sequence 83
1) Octanoyl-[acp] <=> [Glycine cleavage system H]-N6-octanoyl-L-lysine. Octanoyl-[acp] + Glycine cleavage system H <=> [Glycine cleavage system H]-N6-octanoyl-L-lysine + Acyl-carrier protein (R12428, EC 2.3.1.181). Catalysed by lipoyl(octanoyl) transferase 2: LIPT2 (129506719), 129512958.
2) [Glycine cleavage system H]-N6-octanoyl-L-lysine <=> Dihydrolipoylprotein. [Glycine cleavage system H]-N6-octanoyl-L-lysine + [Fe-S] cluster scaffold protein carrying a [4Fe-4S]2+ cluster + 2 S-Adenosyl-L-methionine + 2 Reduced [2Fe-2S] ferredoxin + 8 H+ <=> Dihydrolipoylprotein + [Fe-S] cluster scaffold protein + 2 Hydrogen sulfide + 4 Fe2+ + 2 L-Methionine + 2 5'-Deoxyadenosine + 2 Oxidized [2Fe-2S] ferredoxin (R12424, EC 2.8.1.8). Catalysed by lipoyl synthase: LIAS (129510175).
3) Dihydrolipoylprotein <=> Enzyme N6-(dihydrolipoyl)lysine. Dihydrolipoylprotein + Lipoyl-carrier protein E2 <=> Glycine cleavage system H + Enzyme N6-(dihydrolipoyl)lysine (R12432, EC 2.3.1.204). Catalysed by lipoyltransferase 1: LIPT1 (129511379).

## Reaction sequence 84
1) Betaine <=> N,N-Dimethylglycine. Betaine + L-Homocysteine <=> N,N-Dimethylglycine + L-Methionine (R02821, EC 2.1.1.5). Catalysed by betaine-homocysteine S-methyltransferase: BHMT (129521084).
2) N,N-Dimethylglycine <=> Sarcosine. N,N-Dimethylglycine + Tetrahydrofolate + Electron-transferring flavoprotein <=> Sarcosine + 5,10-Methylenetetrahydrofolate + Reduced electron-transferring flavoprotein (R01565, EC 1.5.8.4). Catalysed by dimethylglycine dehydrogenase: DMGDH (129521083).
3) Sarcosine <=> Glycine. Sarcosine + Tetrahydrofolate + Electron-transferring flavoprotein <=> Glycine + 5,10-Methylenetetrahydrofolate + Reduced electron-transferring flavoprotein (R00611, EC 1.5.8.3). Catalysed by sarcosine dehydrogenase: SARDH (129505342).

## Reaction sequence 85
1) D-Mannose <=> D-Mannose 6-phosphate. ATP + D-Mannose <=> ADP + D-Mannose 6-phosphate (R01326, EC 2.7.1.1). Catalysed by hexokinase: HK2, HK3, HK1, HKDC1, 129518136.
2) D-Mannose 6-phosphate <=> D-Mannose 1-phosphate (R01818, EC 5.4.2.8). Catalysed by phosphomannomutase: PMM1 (129511599), PMM2 (129519497).
3) D-Mannose 1-phosphate <=> GDP-mannose. GTP + D-Mannose 1-phosphate <=> Diphosphate + GDP-mannose (R00885, EC 2.7.7.13). Catalysed by mannose-1-phosphate guanylyltransferase: GMPPB (129521853), GMPPA (129523002).

## Reaction sequence 86 (genes listed for only part of it)
1) Putrescine <=> N-Acetylputrescine. Reaction R01156. No gene is listed for this step.
2) N-Acetylputrescine <=> N4-Acetylaminobutanal. N-Acetylputrescine + H2O + Oxygen <=> N4-Acetylaminobutanal + Ammonia + Hydrogen peroxide (R04025, EC 1.4.3.4). Catalysed by monoamine oxidase: MAOB (129518550), MAOA (129518630).
3) N4-Acetylaminobutanal <=> 4-Acetamidobutanoate. N4-Acetylaminobutanal + NAD+ + H2O <=> 4-Acetamidobutanoate + NADH + H+ (R05050, EC 1.2.1.3). Catalysed by aldehyde dehydrogenase (NAD+): ALDH1B1 (129494676), ALDH3A2 (129496766), ALDH16A1 (129500681), ALDH2 (129508360); aldehyde dehydrogenase family 9 member A1: ALDH9A1 (129515354); aldehyde dehydrogenase family 7 member A1: ALDH7A1.
4) 4-Acetamidobutanoate <=> 4-Aminobutanoate. Reaction R01987. No gene is listed for this step.

## Reaction sequence 87
1) N-Acylsphingosine <=> Glucosylceramide. UDP-glucose + N-Acylsphingosine <=> UDP + Glucosylceramide (R01497, EC 2.4.1.80). Catalysed by ceramide glucosyltransferase: UGCG (129494913).
2) Glucosylceramide <=> Lactosylceramide. Glucosylceramide + UDP-alpha-D-galactose <=> Lactosylceramide + UDP (R03354, EC 2.4.1.274). Catalysed by beta-1,4-galactosyltransferase 6: B4GALT6 (129508964); beta-1,4-galactosyltransferase 5: B4GALT5 (129497056).

## Reaction sequence 88
1) L-Glutamate <=> gamma-L-Glutamyl-L-cysteine. ATP + L-Glutamate + L-Cysteine <=> ADP + Orthophosphate + gamma-L-Glutamyl-L-cysteine (R00894, EC 6.3.2.2). Catalysed by glutamate---cysteine ligase catalytic subunit: GCLC (129512445); glutamate---cysteine ligase regulatory subunit: GCLM (129520032).
2) gamma-L-Glutamyl-L-cysteine <=> Glutathione. ATP + gamma-L-Glutamyl-L-cysteine + Glycine <=> ADP + Orthophosphate + Glutathione (R00497, EC 6.3.2.3). Catalysed by glutathione synthase: GSS (129521891).

## Reaction sequence 89
1) 7-Dehydrocholesterol <=> Vitamin D3. 7-Dehydrocholesterol + hn <=> Vitamin D3 (R03311). Non-enzymatic.
2) Vitamin D3 <=> Calcidiol. Calcidiol + [Oxidized NADPH---hemoprotein reductase] + H2O <=> Vitamin D3 + [Reduced NADPH---hemoprotein reductase] + Oxygen (R03611, EC 1.14.14.24). Catalysed by vitamin D 25-hydroxylase: 129504706.
3) Calcidiol <=> Calcitriol. Calcidiol + 2 Reduced adrenal ferredoxin + 2 H+ + Oxygen <=> Calcitriol + Oxidized adrenal ferredoxin + H2O (R03610, EC 1.14.15.18). Catalysed by calcidiol 1-monooxygenase (25-hydroxyvitamin D3 1alpha-hydroxylase): 129511339.

## Reaction sequence 90
1) Sphingosine <=> Sphingosine 1-phosphate. Sphingosine + ATP <=> Sphingosine 1-phosphate + ADP (R01926, EC 2.7.1.91). Catalysed by sphingosine kinase: SPHK2 (129500218), SPHK1 (129515030).
2) Sphingosine 1-phosphate <=> Ethanolamine phosphate. Sphingosine 1-phosphate <=> Ethanolamine phosphate + Hexadecenal (R06516, EC 4.1.2.27). Catalysed by sphinganine-1-phosphate aldolase: SGPL1 (129509595).

## Reaction sequence 91
1) Lactosylceramide <=> Globotriaosylceramide. UDP-D-galactose + Lactosylceramide <=> UDP + Globotriaosylceramide (R05960, EC 2.4.1.228). Catalysed by lactosylceramide 4-alpha-galactosyltransferase: A4GALT (129511891).
2) Globotriaosylceramide <=> Globoside. UDP-N-acetyl-D-galactosamine + Globotriaosylceramide <=> UDP + Globoside (R05962, EC 2.4.1.79). Catalysed by galactosylgalactosylglucosylceramide beta-D-acetylgalactosaminyltransferase: B3GALNT1 (129498624).

## Reaction sequence 92
1) Lactosylceramide <=> Lc3Cer. UDP-N-acetyl-D-glucosamine + Lactosylceramide <=> UDP + Lc3Cer (R05971, EC 2.4.1.206). Catalysed by beta-1,3-N-acetylglucosaminyltransferase 5: B3GNT5 (129498581).
2) Lc3Cer <=> Lc4Cer. UDP-D-galactose + Lc3Cer <=> UDP + Lc4Cer (R06006, EC 2.4.1.86). Catalysed by beta-1,3-galactosyltransferase 5: B3GALT5 (129502213); beta-1,3-galactosyltransferase 1: B3GALT1 (129498958); beta-1,3-galactosyltransferase 2: B3GALT2 (129515197).

## Reaction sequence 93
1) Starch <=> D-Glucose 1-phosphate. Starch + Orthophosphate <=> Amylose + D-Glucose 1-phosphate (R02111, EC 2.4.1.1). Catalysed by glycogen phosphorylase: PYGL (129495996), PYGM (129500170), PYGB (129506891); glycogen debranching enzyme: AGL (129519581).
2) D-Glucose 1-phosphate <=> D-Glucose 6-phosphate (R08639, EC 5.4.2.2). Catalysed by phosphoglucomutase: PGM1 (129497163).

## Reaction sequence 94
1) GDP-mannose <=> GDP-4-dehydro-6-deoxy-D-mannose. GDP-mannose <=> GDP-4-dehydro-6-deoxy-D-mannose + H2O (R00888, EC 4.2.1.47). Catalysed by GDPmannose 4,6-dehydratase: GMDS (129507503).
2) GDP-4-dehydro-6-deoxy-D-mannose <=> GDP-L-fucose. GDP-L-fucose + NADP+ <=> GDP-4-dehydro-6-deoxy-D-mannose + NADPH + H+ (R05692, EC 1.1.1.271). Catalysed by GDP-L-fucose synthase: GFUS (129502485).

## Reaction sequence 95
1) L-Fucose <=> L-Fucose 1-phosphate. ATP + L-Fucose <=> ADP + L-Fucose 1-phosphate (R03161, EC 2.7.1.52). Catalysed by fucokinase: FCSK (129496825).
2) L-Fucose 1-phosphate <=> GDP-L-fucose. GTP + L-Fucose 1-phosphate <=> Diphosphate + GDP-L-fucose (R01951, EC 2.7.7.30). Catalysed by fucose-1-phosphate guanylyltransferase: FPGT (129520167).

## Reaction sequence 96
1) Cholesterol <=> 7alpha-Hydroxycholesterol. Cholesterol + Oxygen + [Reduced NADPH---hemoprotein reductase] <=> 7alpha-Hydroxycholesterol + [Oxidized NADPH---hemoprotein reductase] + H2O (R01463, EC 1.14.14.23). Catalysed by cholesterol 7alpha-monooxygenase: 129505321.
2) 7alpha-Hydroxycholesterol <=> 7alpha-Hydroxycholest-4-en-3-one. 7alpha-Hydroxycholesterol + NAD+ <=> 7alpha-Hydroxycholest-4-en-3-one + NADH + H+ (R04263, EC 1.1.1.181). Catalysed by cholest-5-ene-3beta,7alpha-diol 3beta-dehydrogenase: HSD3B7 (129519093).
3) 7alpha-Hydroxycholest-4-en-3-one <=> 4-Cholesten-7alpha,12alpha-diol-3-one. 7alpha-Hydroxycholest-4-en-3-one + [Reduced NADPH---hemoprotein reductase] + Oxygen <=> 4-Cholesten-7alpha,12alpha-diol-3-one + [Oxidized NADPH---hemoprotein reductase] + H2O (R04826, EC 1.14.14.139). Catalysed by sterol 12-alpha-hydroxylase: 129507154.

Name of this pathway: Metabolic pathways - Nyctereutes procyonoides (raccoon dog)
KEGG pathway npo01100
